One subsystem of KBase model GCF_000014385.1, a genome-scale metabolic model of Oenococcus oeni PSU-1: 6 reactions and 2 genes.
The model file names no subsystems; reactions are grouped by the subsystem or pathway that their identifiers have in BiGG, VMH, KEGG or MetaCyc, so a group may be only a fragment of its pathway.

reaction | equation | compartment | EC | gene rule | PMID
ATP:4-amino-5-hydroxymethyl-2-methylpyrimidine 5-phosphotransferase | ATP + Toxopyrimidine <=> ADP + H+ + 4-Amino-5-phosphomethyl-2-methylpyrimidine | cytosol | 2.7.1.49 | OEOE_RS06580 | -
ATP:4-amino-2-methyl-5-phosphomethylpyrimidine phosphotransferase | ATP + H+ + 4-Amino-5-phosphomethyl-2-methylpyrimidine <=> ADP + 4-Amino-2-methyl-5-diphosphomethylpyrimidine | cytosol | 2.7.4.7 | OEOE_RS06580 | -
2-methyl-4-amino-5-hydroxymethylpyrimidine-diphosphate:4-methyl-5-(2-phosphoethyl)-thiazole 2-methyl-4-aminopyridine-5-methenyltransferase | 4-Methyl-5--2-phosphoethyl-thiazole + 4-Amino-2-methyl-5-diphosphomethylpyrimidine => PPi + Thiamine phosphate | cytosol | 2.5.1.3 | - | -
ATP:thiamine phosphotransferase | ADP + H+ + Thiamine phosphate => ATP + Thiamin | cytosol | 2.7.1.89 | - | -
ATP:thiamine diphosphotransferase | ATP + Thiamin <=> AMP + TPP + H+ | cytosol | 2.7.6.2 | OEOE_RS03790 | -
1-Deoxy-D-xylulose-5-phosphate pyruvate-lyase (carboxylating) | Pyruvate + H+ + Glyceraldehyde3-phosphate => CO2 + 1-deoxy-D-xylulose5-phosphate | cytosol | 2.2.1.7 | - | -

Genes: OEOE_RS06580, OEOE_RS03790

Subsystem: Thiamine metabolism